folate polyglutamylation in an organism or community that the file does not name
Subsystem of R_bromii_L263 (cumbof/muODE), a genome-scale metabolic model of an organism or community that the file does not name. It holds 7 reactions and 4 genes.

- ATP + L-Glutamate + Dihydropteroate → Phosphate + H+ + ADP + Dihydrofolate in the cytosol. 7,8-dihydropteroate:L-glutamate ligase (ADP-forming) (EC 6.3.2.12), encoded by NZ_DS480318_1_265 or NZ_DS480329_1_27. MetaNetX MNXR97403.
- ATP + L-Glutamate + Tetrahydrofolate → Phosphate + H+ + ADP + THF-L-glutamate in the cytosol. Tetrahydrofolate:L-glutamate gamma-ligase (ADP-forming) (EC 6.3.2.17), encoded by NZ_DS480318_1_265 or NZ_DS480329_1_27.
- ATP + Formate + Tetrahydrofolate → Phosphate + ADP + 10-Formyltetrahydrofolate in the cytosol. Formate:tetrahydrofolate ligase (ADP-forming) (EC 6.3.4.3), encoded by NZ_DS480316_1_76. KEGG R00943; MetaNetX MNXR99672.
- ATP + L-Glutamate + 10-Formyltetrahydrofolate → Phosphate + H+ + ADP + 10-Formyl-THF-L-glutamate in the cytosol. 10-Formyltetrahydrofolate:L-glutamate ligase (ADP-forming) (EC 6.3.2.12), encoded by NZ_DS480318_1_265 or NZ_DS480329_1_27. MetaNetX MNXR107108.
- ATP + L-Glutamate + 10-Formyl-THF-L-glutamate → Phosphate + H+ + ADP + 10-Formyl-THF-polyglutamate in the cytosol. 10-Formyltetrahydrofolyl L-glutamate:L-glutamate gamma-ligase (ADP-forming) (EC 6.3.2.17), encoded by NZ_DS480318_1_265 or NZ_DS480329_1_27.
- H2O + Glycine + 5-10-Methylenetetrahydrofolate ⇌ L-Serine + Tetrahydrofolate in the cytosol. 5,10-Methylenetetrahydrofolate:glycine hydroxymethyltransferase (EC 2.1.2.1), encoded by NZ_DS480318_1_96. KEGG R00945; MetaNetX MNXR100142.
- L-Serine + H4MPT → H2O + Glycine + 5,10-Methylenetetrahydromethanopterin in the cytosol. 5,10-methylenetetrahydromethanopterin:glycine hydroxymethyltransferase (EC 2.1.2.1), encoded by NZ_DS480318_1_96. Closed in the default model.